O-Antigen nucleotide sugar biosynthesis - Mycobacterium avium subsp. avium
KEGG pathway mavm00541
Organism: Mycobacterium avium subsp. avium (Prokaryotes > Bacteria > Actinomycetota > Mycobacterium)
Projected from a reference pathway through KEGG orthologs, so not all of it need apply to this organism.
Only part of this genome's gene assignments is listed here.
Class: Metabolism > Glycan biosynthesis and metabolism

[dTDP-L-Rha biosynthesis, Glc-1P => dTDP-L-Rha (module M00793, complete in this genome)]
1. D-Glucose 1-phosphate => dTDP-glucose. dTTP + D-Glucose 1-phosphate <=> Diphosphate + dTDP-glucose (R02328, EC 2.7.7.24). Catalysed by glucose-1-phosphate thymidylyltransferase: rmlA (MAA44156_04260).
2. dTDP-glucose => dTDP-4-oxo-6-deoxy-D-glucose. dTDP-glucose <=> dTDP-4-oxo-6-deoxy-D-glucose + H2O (R06513, EC 4.2.1.46). Catalysed by dTDP-glucose 4,6-dehydratase: strE (MAA44156_03526), rmlB (MAA44156_03848).
3. dTDP-4-oxo-6-deoxy-D-glucose <=> dTDP-4-dehydro-beta-L-rhamnose (R06514, EC 5.1.3.13). Catalysed by dTDP-4-dehydrorhamnose 3,5-epimerase: rfbC (MAA44156_03127), rmlC (MAA44156_03849).
4. dTDP-4-dehydro-beta-L-rhamnose => dTDP-L-rhamnose. dTDP-L-rhamnose + NADP+ <=> dTDP-4-dehydro-beta-L-rhamnose + NADPH + H+ (R02777, EC 1.1.1.133). Catalysed by dTDP-4-dehydrorhamnose reductase: rmlD (MAA44156_03676).

[GDP-L-Fuc biosynthesis, GDP-Man => GDP-L-Fuc (module M01016, complete in this genome)]
1. GDP-mannose => GDP-4-dehydro-6-deoxy-D-mannose. GDP-mannose <=> GDP-4-dehydro-6-deoxy-D-mannose + H2O (R00888, EC 4.2.1.47). Catalysed by GDPmannose 4,6-dehydratase: gmd (MAA44156_01197).
2. GDP-4-dehydro-6-deoxy-D-mannose => GDP-L-fucose. GDP-L-fucose + NADP+ <=> GDP-4-dehydro-6-deoxy-D-mannose + NADPH + H+ (R05692, EC 1.1.1.271). Catalysed by GDP-L-fucose synthase: fcl (MAA44156_01198).

[ADP-LDmanHep biosynthesis, sedoheptulose-7P => ADP-LDmanHep (module M00064, partly present)]
1. Sedoheptulose 7-phosphate <=> D-glycero-beta-D-manno-Heptose 7-phosphate (R05645, EC 5.3.1.28). Catalysed by D-sedoheptulose 7-phosphate isomerase: gmhA (MAA44156_03156), gmhA1 (MAA44156_03530).
2. D-glycero-beta-D-manno-Heptose 7-phosphate => D-glycero-beta-D-manno-Heptose 1,7-bisphosphate. ATP + D-glycero-beta-D-manno-Heptose 7-phosphate <=> ADP + D-glycero-beta-D-manno-Heptose 1,7-bisphosphate (R05646, EC 2.7.1.167). Catalysed by D-beta-D-heptose 7-phosphate kinase / D-beta-D-heptose 1-phosphate adenosyltransferase: hldE (MAA44156_03531).
3. D-glycero-beta-D-manno-Heptose 1,7-bisphosphate => D-glycero-beta-D-manno-Heptose 1-phosphate. D-glycero-beta-D-manno-Heptose 1,7-bisphosphate + H2O <=> D-glycero-beta-D-manno-Heptose 1-phosphate + Orthophosphate (R05647, EC 3.1.3.82). Catalysed by D-glycero-D-manno-heptose 1,7-bisphosphate phosphatase: MAA44156_03155.
4. D-glycero-beta-D-manno-Heptose 1-phosphate => ADP-D-glycero-beta-D-manno-heptose. ATP + D-glycero-beta-D-manno-Heptose 1-phosphate <=> Diphosphate + ADP-D-glycero-beta-D-manno-heptose (R05644, EC 2.7.7.70). Catalysed by D-beta-D-heptose 7-phosphate kinase / D-beta-D-heptose 1-phosphate adenosyltransferase: hldE.
5. ADP-D-glycero-beta-D-manno-heptose => ADP-L-glycero-beta-D-manno-heptose. Reaction R05176.

[GDP-DDmanHep biosynthesis, sedoheptulose-7P => GDP-DDmanHep (module M01028, partly present)]
1. Sedoheptulose 7-phosphate <=> D-glycero-alpha-D-manno-Heptose 7-phosphate (R09769, EC 5.3.1.28). Catalysed by D-sedoheptulose 7-phosphate isomerase: gmhA, gmhA1.
2. D-glycero-alpha-D-manno-Heptose 7-phosphate => D-glycero-alpha-D-manno-Heptose 1,7-bisphosphate. D-glycero-alpha-D-manno-Heptose 7-phosphate + ATP <=> D-glycero-alpha-D-manno-Heptose 1,7-bisphosphate + ADP (R09770, EC 2.7.1.168). Catalysed by D-glycero-alpha-D-manno-heptose-7-phosphate kinase: galK_1 (MAA44156_03157).
3. D-glycero-alpha-D-manno-Heptose 1,7-bisphosphate => D-glycero-alpha-D-manno-Heptose 1-phosphate. D-glycero-alpha-D-manno-Heptose 1,7-bisphosphate + H2O <=> D-glycero-alpha-D-manno-Heptose 1-phosphate + Orthophosphate (R09771, EC 3.1.3.83). Catalysed by D-glycero-D-manno-heptose 1,7-bisphosphate phosphatase: MAA44156_03155.
4. D-glycero-alpha-D-manno-Heptose 1-phosphate => GDP-D-glycero-alpha-D-manno-heptose. Reaction R09772.

[Further reactions]
* UDP-glucose => UDP-glucuronate. UDP-glucose + H2O + 2 NAD+ <=> UDP-glucuronate + 2 NADH + 2 H+ (R00286, EC 1.1.1.22). Catalysed by UDPglucose 6-dehydrogenase: tuaD (MAA44156_01195), ywqF_1 (MAA44156_03534), ywqF_2 (MAA44156_04263).
* D-Mannose 1-phosphate <=> GDP-mannose. GTP + D-Mannose 1-phosphate <=> Diphosphate + GDP-mannose (R00885, EC 2.7.7.13). Catalysed by mannose-1-phosphate guanylyltransferase: glgC_2 (MAA44156_03674).
* D-Glucose 1-phosphate <=> UDP-glucose. UTP + D-Glucose 1-phosphate <=> Diphosphate + UDP-glucose (R00289, EC 2.7.7.9). Catalysed by UTP--glucose-1-phosphate uridylyltransferase: gtaB (MAA44156_03172).
* N-Acetyl-alpha-D-glucosamine 1-phosphate => UDP-N-acetyl-alpha-D-glucosamine. UTP + N-Acetyl-alpha-D-glucosamine 1-phosphate <=> Diphosphate + UDP-N-acetyl-alpha-D-glucosamine (R00416, EC 2.7.7.23). Catalysed by bifunctional UDP-N-acetylglucosamine pyrophosphorylase / glucosamine-1-phosphate N-acetyltransferase: glmU (MAA44156_03107).

[Modules complete in this genome]
* dTDP-L-Rha biosynthesis, Glc-1P => dTDP-L-Rha (M00793)
* GDP-L-Fuc biosynthesis, GDP-Man => GDP-L-Fuc (M01016)
